169292.0 (lanl/friendlyNets): Pantothenate and CoA biosynthesis
Organism: Corynebacterium aurimucosum
14 reactions and 9 genes.
The model file names no subsystems; reactions are grouped by the subsystem or pathway that their identifiers have in BiGG, VMH, KEGG or MetaCyc, so a group may be only a fragment of its pathway.

- apo-ACP + CoA <=> Adenosine 3-5-bisphosphate + ACP in the cytosol. CoA:apo-[acyl-carrier-protein] pantetheinephosphotransferase (EC 2.7.8.-, 2.7.8.7), encoded by WP_201829505.1.
- PAN + ATP => ADP + H+ + 4-phosphopantothenate in the cytosol. ATP:pantothenate 4'-phosphotransferase (EC 2.7.1.33), encoded by WP_070447050.1.
- CTP + L-Cysteine + 4-phosphopantothenate => (R)-4'-Phosphopantothenoyl-L-cysteine + PPi + CMP + 2 H+ in the cytosol. (R)-4'-Phosphopantothenate:L-cysteine ligase (EC 6.3.2.5), encoded by WP_201829585.1.
- H+ + (R)-4'-Phosphopantothenoyl-L-cysteine => CO2 + Phosphopantetheine in the cytosol. N-[(R)-4'-Phosphopantothenoyl]-L-cysteine carboxy-lyase (EC 4.1.1.36), encoded by WP_201829585.1.
- Phosphopantetheine + ATP => PPi + Dephospho-CoA in the cytosol. ATP:pantetheine-4'-phosphate adenylyltransferase (EC 2.7.7.3), encoded by WP_070444976.1.
- Dephospho-CoA + ATP => ADP + CoA + H+ in the cytosol. ATP:dephospho-CoA 3'-phosphotransferase (EC 2.7.1.24), encoded by WP_070644851.1.
- ATP + L-Cysteine + 4-phosphopantothenate => PPi + AMP + 2 H+ + (R)-4'-Phosphopantothenoyl-L-cysteine in the cytosol. (R)-4'-Phosphopantothenate:L-cysteine ligase (EC 6.3.2.5, 6.3.2.51), encoded by WP_201829585.1.
- Pantoate + NADP <=> 2-Dehydropantoate + NADPH + H+ in the cytosol. (R)-Pantoate:NADP+ 2-oxidoreductase (EC 1.1.1.169), encoded by WP_201829094.1.
- H2O + 3-Methyl-2-oxobutanoate + 5-10-Methylenetetrahydrofolate <=> Tetrahydrofolate + 2-Dehydropantoate in the cytosol. 5,10-Methylenetetrahydrofolate:3-methyl-2-oxobutanoate hydroxymethyltransferase (EC 2.1.2.11), encoded by WP_201829240.1.
- Pantetheine + ATP => ADP + H+ + Phosphopantetheine in the cytosol. ATP:pantothenate 4'-phosphotransferase (EC 2.7.1.33, 2.7.1.34), encoded by WP_070447050.1.
- ALCTT + NADPH + H+ <=> NADP + 2,3-Dihydroxy-isovalerate in the cytosol. 2,3-Dihydroxy-3-methylbutanoate:NADP+ oxidoreductase (isomerizing) (EC 1.1.1.86), encoded by WP_010186905.1.
- 2,3-Dihydroxy-isovalerate => 3-Methyl-2-oxobutanoate + H2O in the cytosol. 2,3-Dihydroxy-3-methylbutanoate hydro-lyase (EC 4.2.1.9), encoded by WP_201828329.1.
- ATP + Pantoate => ADP + H+ + (2R)-2-hydroxy-3,3-dimethyl-4-(phosphonatooxy)butanoate in the cytosol. ATP:(R)-pantoate 4-phosphotransferase (EC 2.7.1.169), no gene assigned.
- (2R)-2-hydroxy-3,3-dimethyl-4-(phosphonatooxy)butanoate + ATP + beta-Alanine => PPi + AMP + 2 H+ + 4-phosphopantothenate in the cytosol. (R)-4-phosphopantoate:beta-alanine ligase (AMP-forming) (EC 6.3.2.36), no gene assigned.